Starch and sucrose metabolism in Staphylococcus aureus subsp aureus PB32
Subsystem of AGORA2 Staphylococcus aureus subsp aureus PB32, a genome-scale metabolic model of Staphylococcus aureus subsp aureus PB32, version 2.01. It holds 5 reactions and 3 genes.

1. beta-fructofuranosidase (FFSD), EC 3.2.1.26
   H2O + Sucrose 6-phosphate => D-Fructose + D-Glucose 6-phosphate  (cytosol)

2. Alpha-Glucosidase (MALT), EC 3.2.1.20
   H2O + Maltose => 2 D-glucose  (cytosol)
   Genes: D933_RS0106520

3. maltose-6-phosphate hydrolase (MALT6PH), EC 3.2.1.122
   H2O + Maltose 6-phosphate => D-Glucose 6-phosphate + D-glucose  (cytosol)

4. maltose O-acetyltransferase (MALTATr), EC 2.3.1.79
   Acetyl-CoA + Maltose <=> Acetyl-maltose + CoA  (cytosol)
   Genes: D933_RS0110785

5. trehalose-6-phosphate hydrolase (TRE6PH), EC 3.2.1.93
   H2O + alpha,alpha-Trehalose 6-phosphate => D-Glucose 6-phosphate + D-glucose  (cytosol)
   Genes: D933_RS0109395